ASYN (opencobra/COBRA.papers): Glycolysis/gluconeogenesis
Organism: Homo sapiens
29 reactions and 59 genes.

reaction | equation | compartment | EC | gene rule | PMID
ALDD2y: Aldehyde Dehydrogenase (Acetaldehyde, NADP) | H2O + NADP+ + Acetaldehyde -> 2 H+ + NADPH + Acetate | cytosol | 1.2.1.4 | ALDH9A1 or ALDH3B1 or ALDH3A1 or ALDH1A2 or ALDH1A2 or ALDH3B2 or ALDH1A2 or ALDH3A2 or ALDH1B1 | 12616643
ACS: Acetyl Coenzyme A Synthetase | ATP + CoA + Acetate -> Acetyl Coenzyme A + AMP + Diphosphate | cytosol | 6.2.1.1 | AACS or ACSS2 or ACSS2 | 10843999, 12623130
G3PD2m: Glycerol-3-Phosphate Dehydrogenase (FAD), Mitochondrial | FAD [mitochondrion] + Glycerol 3-Phosphate [cytosol] -> FADH2 [mitochondrion] + Dihydroxyacetone Phosphate [cytosol] | several | 1.1.99.5 | GPD2 | 11385633, 8549872
FBA: Fructose-Bisphosphate Aldolase | D-Fructose 1,6-Bisphosphate <-> Dihydroxyacetone Phosphate + Glyceraldehyde 3-Phosphate | cytosol | 4.1.2.13 | ALDOA or ALDOA or ALDOA or ALDOC or ALDOB | 12626877, 6765112
TPI: Triose-Phosphate Isomerase | Dihydroxyacetone Phosphate <-> Glyceraldehyde 3-Phosphate | cytosol | 5.3.1.1 | TPI1 or TPI1P2 | 18456264, 18840520, 2579079, 999837
GAPD: Glyceraldehyde-3-Phosphate Dehydrogenase | Orthophosphate + NAD+ + Glyceraldehyde 3-Phosphate <-> H+ + NADH + 3-Phospho-D-Glyceroyl Phosphate | cytosol | 1.2.1.12 | GAPDH or GAPDHS | 10714828
PGK: Phosphoglycerate Kinase | ATP + 3-Phospho-D-Glycerate <-> ADP + 3-Phospho-D-Glyceroyl Phosphate | cytosol | 2.7.2.3 | PGK1 or MIA3 or PGK2 | -
ACYP: Acylphosphatase | H2O + 3-Phospho-D-Glyceroyl Phosphate -> H+ + Orthophosphate + 3-Phospho-D-Glycerate | cytosol | 3.6.1.7 | RWDD2A or ACYP2 or ACYP1 or ACYP1 | 3039264, 7796909
PGM: Phosphoglycerate Mutase | 2-Phospho-D-Glycerate <-> 3-Phospho-D-Glycerate | cytosol | 5.4.2.1 | BPGM or PGAM1 or PGAM2 or PGAM2 or BPGM | 254224, 28245076, 28245077
PDHm: Pyruvate Dehydrogenase | NAD+ + CoA + Pyruvate -> NADH + CO2 + Acetyl Coenzyme A | mitochondrion | 1.2.1, 1.2.1.51, 1.2.4.1 | (DLD and PDHX) and (PDHA2 and PDHB) and (DLAT) or (DLD and PDHX) and (PDHA1 and PDHB) and (DLAT) | 12372595, 16436377
PEPCKm: Phosphoenolpyruvate Carboxykinase (GTP) | GTP + Oxaloacetate -> CO2 + GDP + Phosphoenolpyruvate | mitochondrion | 4.1.1.32 | PCK2 or PCK1 | 8645161
r0173: (S)-Lactate:NAD+ Oxidoreductase | NAD+ + (S)-Lactate <-> H+ + NADH + Pyruvate | peroxisome | 1.1.1.27 | LDHB or LDHA or LDHC | 12042361, 17045662, 7449128, 9927705
r0354: Hexokinase | Iinosine-5'-Triphosphate + D-Glucose -> H+ + Inosine-5'-Diphosphate + D-Glucose 6-Phosphate | cytosol | 2.7.1.1 | GCK or HK1 or HK2 or HK3 | 16906315, 7061426, 7150652, 8717435
PGI: Glucose-6-Phosphate Isomerase | D-Glucose 6-Phosphate <-> D-Fructose 6-Phosphate | cytosol | 5.3.1.9 | GPI | 19064002, 2241164, 8530082
PFK: Phosphofructokinase | ATP + D-Fructose 6-Phosphate -> H+ + ADP + D-Fructose 1,6-Bisphosphate | cytosol | 2.7.1.11 | PFKP or PFKL or (PFKP and PFKL) or (PFKP and PFKM) or PFKM or (PFKP and PFKL) or PFKL or (PFKL and PFKM) or (PFKM and PFKL) | -
HMR_7749: Beta-D-Glucose 6-Phosphate Ketol-Isomerase | Beta-D-Glucose-6-Phosphate <-> D-Fructose 6-Phosphate | cytosol | 5.3.1.9 | GPI | -
PGMT: Phosphoglucomutase | D-Glucose 1-Phosphate <-> D-Glucose 6-Phosphate | cytosol | 5.4.2.2 | PGM1 or PGM2 | 4829444
HMR_7748: Alpha-D-Glucose 6-Phosphate Ketol-Isomerase | Beta-D-Glucose-6-Phosphate <-> D-Glucose 6-Phosphate | cytosol | 5.3.1.9 | GPI | -
ENO: Enolase | 2-Phospho-D-Glycerate <-> H2O + Phosphoenolpyruvate | cytosol | 4.2.1.11 | ENO1 or ENO3 or ENO3 or ENO2 | 5939, 6626557
r0122: GTP:Pyruvate O2-Phosphotransferase | H+ + Phosphoenolpyruvate + GDP -> Pyruvate + GTP | cytosol | 2.7.1.40 | PKLR | 1009117, 7154942
LDH_L: L-Lactate Dehydrogenase | NAD+ + (S)-Lactate <-> H+ + Pyruvate + NADH | cytosol | 1.1.1.27 | (LDHB and LDHA) or LDHAL6A or LDHC or LDHA or LDHC or UEVLD or LDHB or LDHAL6B | 11377399, 15240094, 2440048
r0153: CTP:Pyruvate O2-Phosphotransferase | H+ + Phosphoenolpyruvate + Cytidine-5'-DIphosphate -> Pyruvate + Cytidine-5'-Triphosphate | cytosol | 2.7.1.40 | PKLR | 1009117, 7154942
r0165: UTP:Pyruvate O2-Phosphotransferase | H+ + Uridine Diphosphate + Phosphoenolpyruvate -> Pyruvate + Uridine-5'-TrIphosphate | cytosol | 2.7.1.40 | PKLR | 1009117, 7154942
r0280: DATP:Pyruvate O2-Phosphotransferase | H+ + Phosphoenolpyruvate + Deoxyadenosine Diphosphate -> Pyruvate + Deoxyadenosine Triphosphate | cytosol | 2.7.1.40 | PKLR | 1009117, 7154942
r0355: Hexokinase | Deoxyadenosine Triphosphate + D-Glucose -> H+ + Deoxyadenosine Diphosphate + D-Glucose 6-Phosphate | cytosol | 2.7.1.1 | GCK or HK1 or HK2 or HK3 | 16906315, 7061426, 7150652, 8717435
r0413: DATP:Pyruvate O2-Phosphotransferase | H+ + Phosphoenolpyruvate + Deoxyguanosine-5'-Diphosphate -> Pyruvate + Deoxyguanosine-5'-Triphosphate | cytosol | 2.7.1.40 | PKLR | 1009117, 7154942
PYK: Pyruvate Kinase | H+ + ADP + Phosphoenolpyruvate -> ATP + Pyruvate | cytosol | 2.7.1.40 | PKM or PKLR or PKM or PKLR or PKM | -
HEX1: Hexokinase (D-Glucose:ATP) | ATP + D-Glucose -> H+ + ADP + D-Glucose 6-Phosphate | cytosol | 2.7.1.1, 2.7.1.2 | HK1 or HKDC1 or GCK or HK1 or HK2 or GCK or HK1 or GCK or HK1 or HK3 or HK1 | -
ALDD2x: Aldehyde Dehydrogenase (Acetaldehyde, NAD) | H2O + NAD+ + Acetaldehyde -> 2 H+ + NADH + Acetate | cytosol | 1.2.1.3 | ALDH3A1 or ALDH7A1 or ALDH1A2 or ALDH3A2 or ALDH3B2 or ALDH1A2 or ALDH3B1 or ALDH1A1 or ALDH1A2 or ALDH9A1 or ALDH1A3 or ALDH1B1 | 12616643